ecYeast9_PRESTO (HanhanXioyoge/ECOMAP): Transport (part 32 of 39)
Organism: Saccharomyces cerevisiae S288C
5260 reactions and 573 genes.
The model file names no subsystems; reactions are grouped by the subsystem or pathway that their identifiers have in BiGG, VMH, KEGG or MetaCyc, so a group may be only a fragment of its pathway.

reaction | equation | compartment | EC | gene rule | PMID
r_3729_REV: zymosteryl palmitoleate transport, ER membrane-lipid particle (reversible) | zymosteryl palmitoleate [lipid particle] => zymosteryl palmitoleate [endoplasmic reticulum membrane] | several | - | - | -
r_3927: zymosteryl palmitoleate transport, ER membrane-cell envelope | zymosteryl palmitoleate [endoplasmic reticulum membrane] => zymosteryl palmitoleate [cell envelope] | several | - | - | -
r_3262: zymosteryl ester hydrolase (16:1), cell envelope | H2O [cell envelope] + zymosteryl palmitoleate [cell envelope] + 4956.11 prot_Q07950 [cytoplasm] => H+ [cell envelope] + zymosterol [cell envelope] + palmitoleate [cell envelope] | several | 3.1.1.13 | YEH2 | -
r_3927_REV: zymosteryl palmitoleate transport, ER membrane-cell envelope (reversible) | zymosteryl palmitoleate [cell envelope] => zymosteryl palmitoleate [endoplasmic reticulum membrane] | several | - | - | -
r_3727: lanosteryl palmitoleate transport, ER membrane-lipid particle | lanosteryl palmitoleate [endoplasmic reticulum membrane] => lanosteryl palmitoleate [lipid particle] | several | - | - | -
r_3258: lanosteryl ester hydrolase (16:1), lipid particle | H2O [lipid particle] + lanosteryl palmitoleate [lipid particle] + 5278.41 prot_Q07804 [cytoplasm] => H+ [lipid particle] + palmitoleate [lipid particle] + lanosterol [lipid particle] | several | 3.1.1.13 | YEH1 | -
r_3727_REV: lanosteryl palmitoleate transport, ER membrane-lipid particle (reversible) | lanosteryl palmitoleate [lipid particle] => lanosteryl palmitoleate [endoplasmic reticulum membrane] | several | - | - | -
r_3725: fecosteryl palmitoleate transport, ER membrane-lipid particle | fecosteryl palmitoleate [endoplasmic reticulum membrane] => fecosteryl palmitoleate [lipid particle] | several | - | - | -
r_3256: fecosteryl ester hydrolase (16:1), lipid particle | H2O [lipid particle] + fecosteryl palmitoleate [lipid particle] + 5278.41 prot_Q07804 [cytoplasm] => fecosterol [lipid particle] + H+ [lipid particle] + palmitoleate [lipid particle] | several | 3.1.1.13 | YEH1 | -
r_3725_REV: fecosteryl palmitoleate transport, ER membrane-lipid particle (reversible) | fecosteryl palmitoleate [lipid particle] => fecosteryl palmitoleate [endoplasmic reticulum membrane] | several | - | - | -
r_3721: ergosteryl palmitoleate transport, ER membrane-lipid particle | ergosteryl palmitoleate [endoplasmic reticulum membrane] => ergosteryl palmitoleate [lipid particle] | several | - | - | -
r_3252_EXP_1: ergosteryl ester hydrolase (16:1), lipid particle | ergosteryl palmitoleate [lipid particle] + H2O [lipid particle] + 4998.33 prot_P34163 [cytoplasm] => ergosterol [lipid particle] + H+ [lipid particle] + palmitoleate [lipid particle] | several | 3.1.1.13 | TGL1 | -
r_3252_EXP_2: ergosteryl ester hydrolase (16:1), lipid particle | ergosteryl palmitoleate [lipid particle] + H2O [lipid particle] + 5278.41 prot_Q07804 [cytoplasm] => ergosterol [lipid particle] + H+ [lipid particle] + palmitoleate [lipid particle] | several | 3.1.1.13 | YEH1 | -
r_3721_REV: ergosteryl palmitoleate transport, ER membrane-lipid particle (reversible) | ergosteryl palmitoleate [lipid particle] => ergosteryl palmitoleate [endoplasmic reticulum membrane] | several | - | - | -
r_3971: ergosteryl palmitoleate [endoplasmic reticulum membrane] SLIME rxn | ergosteryl palmitoleate [endoplasmic reticulum membrane] => 0.633054 ergosterol ester backbone [endoplasmic reticulum membrane] + 0.254413 C16:1 chain [cytoplasm] | several | - | - | -
r_3723: episteryl palmitoleate transport, ER membrane-lipid particle | episteryl palmitoleate [endoplasmic reticulum membrane] => episteryl palmitoleate [lipid particle] | several | - | - | -
r_3254: episteryl ester hydrolase (16:1), lipid particle | H2O [lipid particle] + episteryl palmitoleate [lipid particle] + 5278.41 prot_Q07804 [cytoplasm] => H+ [lipid particle] + palmitoleate [lipid particle] + episterol [lipid particle] | several | 3.1.1.13 | YEH1 | -
r_3723_REV: episteryl palmitoleate transport, ER membrane-lipid particle (reversible) | episteryl palmitoleate [lipid particle] => episteryl palmitoleate [endoplasmic reticulum membrane] | several | - | - | -
r_2206: fatty-acid--CoA ligase (hexadecenoate), peroxisome | ATP [peroxisome] + CoA [peroxisome] + palmitoleate [peroxisome] + 799.215 prot_P39518 [cytoplasm] => AMP [peroxisome] + diphosphate [peroxisome] + palmitoleoyl-CoA(4-) [peroxisome] | several | 6.2.1.3 | FAA2 | -
r_2206_REV: fatty-acid--CoA ligase (hexadecenoate), peroxisome (reversible) | AMP [peroxisome] + diphosphate [peroxisome] + palmitoleoyl-CoA(4-) [peroxisome] + 66.1419 prot_P39518 [cytoplasm] => ATP [peroxisome] + CoA [peroxisome] + palmitoleate [peroxisome] | several | 6.2.1.3 | FAA2 | -
r_2234: peroxisomal acyl-CoA thioesterase (16:1) | H2O [peroxisome] + palmitoleoyl-CoA(4-) [peroxisome] + 0.12567 prot_P41903 [cytoplasm] => CoA [peroxisome] + H+ [peroxisome] + palmitoleate [peroxisome] | several | 3.1.2.2 | TES1 | -
r_2242: acyl-CoA oxidase (palmitoleoyl-CoA) | 4 H+ [peroxisome] + oxygen [peroxisome] + palmitoleoyl-CoA(4-) [peroxisome] + 2.71769 prot_P13711 [cytoplasm] => hydrogen peroxide [peroxisome] + trans-2,cis-9-hexadecadienoyl-CoA [peroxisome] | several | 1.3.3.6 | POX1 | -
r_2260: 2-enoyl-CoA hydratase (3-hydroxy-cis-hexadec-9-enoyl-CoA) | H2O [peroxisome] + trans-2,cis-9-hexadecadienoyl-CoA [peroxisome] + 0.0706637 prot_Q02207 [cytoplasm] => (R)-3-hydroxy-cis-hexadec-9-enoyl-CoA [peroxisome] | several | 1.1.1.n12, 4.2.1.119 | FOX2 | -
r_2277: 3-hydroxyacyl-CoA dehydrogenase (3-oxo-cis-hexadec-9-enoyl-CoA) | NAD [peroxisome] + (R)-3-hydroxy-cis-hexadec-9-enoyl-CoA [peroxisome] + 0.0706637 prot_Q02207 [cytoplasm] => H+ [peroxisome] + NADH [peroxisome] + 3-oxo-cis-hexadec-9-enoyl-CoA [peroxisome] | several | 1.1.1.n12, 4.2.1.119 | FOX2 | -
r_2289: acetyl-CoA C-acyltransferase (cis-tetradec-7-enoyl-CoA) | CoA [peroxisome] + 3-oxo-cis-hexadec-9-enoyl-CoA [peroxisome] + 0.839527 prot_P27796 [cytoplasm] => acetyl-CoA [peroxisome] + cis-tetradec-7-enoyl-CoA [peroxisome] | several | 2.3.1.16 | POT1 | -
r_2243: acyl-CoA oxidase (cis-tetradec-7-enoyl-CoA) | oxygen [peroxisome] + cis-tetradec-7-enoyl-CoA [peroxisome] + 2.71769 prot_P13711 [cytoplasm] => hydrogen peroxide [peroxisome] + trans-2,cis-7-tetradecadienoyl-CoA [peroxisome] | several | 1.3.3.6 | POX1 | -
r_2261: 2-enoyl-CoA hydratase (3-hydroxy-cis-tetradec-7-enoyl-CoA) | H2O [peroxisome] + trans-2,cis-7-tetradecadienoyl-CoA [peroxisome] + 0.0706637 prot_Q02207 [cytoplasm] => (R)-3-hydroxy-cis-tetradec-7-enoyl-CoA [peroxisome] | several | 1.1.1.n12, 4.2.1.119 | FOX2 | -
r_2278: 3-hydroxyacyl-CoA dehydrogenase (3-oxo-cis-tetradec-7-enoyl-CoA) | NAD [peroxisome] + (R)-3-hydroxy-cis-tetradec-7-enoyl-CoA [peroxisome] + 0.0706637 prot_Q02207 [cytoplasm] => H+ [peroxisome] + NADH [peroxisome] + 3-oxo-cis-tetradec-7-enoyl-CoA [peroxisome] | several | 1.1.1.n12, 4.2.1.119 | FOX2 | -
r_2290: acetyl-CoA C-acyltransferase (cis-dodec-5-enoyl-CoA) | CoA [peroxisome] + 3-oxo-cis-tetradec-7-enoyl-CoA [peroxisome] + 0.839527 prot_P27796 [cytoplasm] => acetyl-CoA [peroxisome] + cis-dodec-5-enoyl-CoA [peroxisome] | several | 2.3.1.16 | POT1 | -
r_2244: acyl-CoA oxidase (cis-dodec-5-enoyl-CoA) | oxygen [peroxisome] + cis-dodec-5-enoyl-CoA [peroxisome] + 2.71769 prot_P13711 [cytoplasm] => hydrogen peroxide [peroxisome] + trans-2,cis-5-dodecadienoyl-CoA [peroxisome] | several | 1.3.3.6 | POX1 | -
r_2262: 2-enoyl-CoA hydratase (3-hydroxy-cis-dodec-5-enoyl-CoA) | H2O [peroxisome] + trans-2,cis-5-dodecadienoyl-CoA [peroxisome] + 0.0706637 prot_Q02207 [cytoplasm] => (R)-3-hydroxy-cis-dodec-5-enoyl-CoA [peroxisome] | several | 1.1.1.n12, 4.2.1.119 | FOX2 | -
r_2279: 3-hydroxyacyl-CoA dehydrogenase (3-oxo-cis-dodec-5-enoyl-CoA) | NAD [peroxisome] + (R)-3-hydroxy-cis-dodec-5-enoyl-CoA [peroxisome] + 0.0706637 prot_Q02207 [cytoplasm] => H+ [peroxisome] + NADH [peroxisome] + 3-oxo-cis-dodec-5-enoyl-CoA [peroxisome] | several | 1.1.1.n12, 4.2.1.119 | FOX2 | -
r_2291: acetyl-CoA C-acyltransferase (cis-dec-3-enoyl-CoA) | CoA [peroxisome] + 3-oxo-cis-dodec-5-enoyl-CoA [peroxisome] + 0.839527 prot_P27796 [cytoplasm] => acetyl-CoA [peroxisome] + cis-dec-3-enoyl-CoA [peroxisome] | several | 2.3.1.16 | POT1 | -
r_2295: delta3,delta2-enoyl-CoA isomerase (cis-dec-3-enoyl-CoA) | cis-dec-3-enoyl-CoA [peroxisome] + 1.35462 prot_Q05871 [cytoplasm] => 4 H+ [peroxisome] + trans-dec-2-enoyl-CoA [peroxisome] | several | 5.3.3.8 | ECI1 | -
r_2296: delta3,delta2-enoyl-CoA isomerase (trans-2,cis-5-dodecadienoyl-CoA) | trans-2,cis-5-dodecadienoyl-CoA [peroxisome] + 1.35462 prot_Q05871 [cytoplasm] => trans-3,cis-5-dodecadienoyl-CoA [peroxisome] | several | 5.3.3.8 | ECI1 | -
r_2301: delta(3,5)-delta(2,4)-dienoyl-CoA isomerase (trans-3,cis-5-dodecadienoyl-CoA) | trans-3,cis-5-dodecadienoyl-CoA [peroxisome] + 1.90312 prot_Q08558 [cytoplasm] => trans-2,trans-4-dodecadienoyl-CoA [peroxisome] | several | 5.3.3.- | DCI1 | -
r_2303: 2,4-dienoyl-CoA reductase (trans-2,trans-4-dodecadienoyl-CoA) | H+ [peroxisome] + NADPH [peroxisome] + trans-2,trans-4-dodecadienoyl-CoA [peroxisome] + 0.90962 prot_P32573 [cytoplasm] => NADP(+) [peroxisome] + trans-dodec-3-enoyl-CoA [peroxisome] | several | 1.3.1.34 | SPS19 | -
r_2297: delta3,delta2-enoyl-CoA isomerase (trans-dodec-3-enoyl-CoA) | trans-dodec-3-enoyl-CoA [peroxisome] + 1.35462 prot_Q05871 [cytoplasm] => 4 H+ [peroxisome] + trans-dodec-2-enoyl-CoA [peroxisome] | several | 5.3.3.8 | ECI1 | -
r_3268_EXP_3: TAG lipase (1-16:1, 2-16:1, 3-16:0), lipid particle | triglyceride (1-16:1, 2-16:1, 3-16:0) [lipid particle] + H2O [lipid particle] + 1.66244 prot_P40308 [cytoplasm] => H+ [lipid particle] + palmitate [lipid particle] + diglyceride (1-16:1, 2-16:1) [lipid particle] | several | 3.1.1.-, 3.1.1.3 | TGL3 | -
r_3268_EXP_4: TAG lipase (1-16:1, 2-16:1, 3-16:0), lipid particle | triglyceride (1-16:1, 2-16:1, 3-16:0) [lipid particle] + H2O [lipid particle] + 1.91319 prot_Q12043 [cytoplasm] => H+ [lipid particle] + palmitate [lipid particle] + diglyceride (1-16:1, 2-16:1) [lipid particle] | several | 3.1.1.-, 3.1.1.3 | TGL5 | -
r_3689_REV: TAG (1-16:1, 2-16:1, 3-16:0) transport, ER membrane-lipid particle (reversible) | triglyceride (1-16:1, 2-16:1, 3-16:0) [lipid particle] => triglyceride (1-16:1, 2-16:1, 3-16:0) [endoplasmic reticulum membrane] | several | - | - | -
r_4075: ceramide-4 (C26) [Golgi] SLIME rxn | ceramide-4 (C26) [Golgi] => 0.728194 ceramide backbone [Golgi] + 0.284483 C18:0 chain [cytoplasm] + 0.396698 C26:0 chain [cytoplasm] | several | - | - | -
r_1833_REV: hexacosanoyl-CoA transport (reversible) | hexacosanoyl-CoA [endoplasmic reticulum] => hexacosanoyl-CoA [cytoplasm] | several | - | - | -
r_2159_EXP_2: elongase II or III (3-oxotetracosanoyl-CoA) | malonyl-CoA [endoplasmic reticulum membrane] + H+ [endoplasmic reticulum membrane] + docosanoyl-CoA [endoplasmic reticulum membrane] + 1.82571 prot_P40319 [cytoplasm] => CO2 [endoplasmic reticulum membrane] + CoA [endoplasmic reticulum membrane] + 3-oxotetracosanoyl-CoA [endoplasmic reticulum membrane] | several | 2.3.1.199 | ELO3 | -
r_2213_REV: fatty-acid--CoA ligase (behenate), ER membrane (reversible) | docosanoyl-CoA [endoplasmic reticulum membrane] + AMP [endoplasmic reticulum membrane] + diphosphate [endoplasmic reticulum membrane] + 11.6199 prot_P38225 [cytoplasm] => CoA [endoplasmic reticulum membrane] + ATP [endoplasmic reticulum membrane] + behenate [endoplasmic reticulum membrane] | several | - | FAT1 | -
r_2213: fatty-acid--CoA ligase (behenate), ER membrane | CoA [endoplasmic reticulum membrane] + ATP [endoplasmic reticulum membrane] + behenate [endoplasmic reticulum membrane] + 6.67907 prot_P38225 [cytoplasm] => docosanoyl-CoA [endoplasmic reticulum membrane] + AMP [endoplasmic reticulum membrane] + diphosphate [endoplasmic reticulum membrane] | several | - | FAT1 | -
r_3522_REV: docosanoyl-CoA transport, cytoplasm-ER membrane (reversible) | docosanoyl-CoA [endoplasmic reticulum membrane] => docosanoyl-CoA [cytoplasm] | several | - | - | -
r_3522: docosanoyl-CoA transport, cytoplasm-ER membrane | docosanoyl-CoA [cytoplasm] => docosanoyl-CoA [endoplasmic reticulum membrane] | several | - | - | -
r_3598_REV: docosanoyl-CoA transport, lipid particle-cytoplasm (reversible) | docosanoyl-CoA [cytoplasm] => docosanoyl-CoA [lipid particle] | several | - | - | -
r_2216_REV: fatty-acid--CoA ligase (behenate), lipid particle (reversible) | diphosphate [lipid particle] + AMP [lipid particle] + docosanoyl-CoA [lipid particle] + 11.6199 prot_P38225 [cytoplasm] => CoA [lipid particle] + ATP [lipid particle] + behenate [lipid particle] | several | - | FAT1 | -
r_2216: fatty-acid--CoA ligase (behenate), lipid particle | CoA [lipid particle] + ATP [lipid particle] + behenate [lipid particle] + 6.67907 prot_P38225 [cytoplasm] => diphosphate [lipid particle] + AMP [lipid particle] + docosanoyl-CoA [lipid particle] | several | - | FAT1 | -
r_3598: docosanoyl-CoA transport, lipid particle-cytoplasm | docosanoyl-CoA [lipid particle] => docosanoyl-CoA [cytoplasm] | several | - | - | -
r_3613_REV: docosanoyl-CoA transport, cell envelope-cytoplasm (reversible) | docosanoyl-CoA [cytoplasm] => docosanoyl-CoA [cell envelope] | several | - | - | -
r_2210_REV: fatty-acid--CoA ligase (behenate), cell envelope (reversible) | AMP [cell envelope] + diphosphate [cell envelope] + docosanoyl-CoA [cell envelope] + 61.7891 prot_P39002 [cytoplasm] => ATP [cell envelope] + CoA [cell envelope] + behenate [cell envelope] | several | 6.2.1.3 | FAA3 | -
r_2210: fatty-acid--CoA ligase (behenate), cell envelope | ATP [cell envelope] + CoA [cell envelope] + behenate [cell envelope] + 746.619 prot_P39002 [cytoplasm] => AMP [cell envelope] + diphosphate [cell envelope] + docosanoyl-CoA [cell envelope] | several | 6.2.1.3 | FAA3 | -
r_3613: docosanoyl-CoA transport, cell envelope-cytoplasm | docosanoyl-CoA [cell envelope] => docosanoyl-CoA [cytoplasm] | several | - | - | -
r_2158_EXP_2: elongase II or III (3-oxodocosanoyl-CoA) | malonyl-CoA [endoplasmic reticulum membrane] + H+ [endoplasmic reticulum membrane] + icosanoyl-CoA [endoplasmic reticulum membrane] + 1.82571 prot_P40319 [cytoplasm] => CO2 [endoplasmic reticulum membrane] + CoA [endoplasmic reticulum membrane] + 3-oxodocosanoyl-CoA [endoplasmic reticulum membrane] | several | 2.3.1.199 | ELO3 | -
r_3521_REV: icosanoyl-CoA transport, cytoplasm-ER membrane (reversible) | icosanoyl-CoA [endoplasmic reticulum membrane] => icosanoyl-CoA [cytoplasm] | several | - | - | -
r_3521: icosanoyl-CoA transport, cytoplasm-ER membrane | icosanoyl-CoA [cytoplasm] => icosanoyl-CoA [endoplasmic reticulum membrane] | several | - | - | -
r_3612_REV: icosanoyl-CoA transport, cell envelope-cytoplasm (reversible) | icosanoyl-CoA [cytoplasm] => icosanoyl-CoA [cell envelope] | several | - | - | -
r_2209_REV: fatty-acid--CoA ligase (arachidate), cell envelope (reversible) | AMP [cell envelope] + diphosphate [cell envelope] + icosanoyl-CoA [cell envelope] + 61.7891 prot_P39002 [cytoplasm] => ATP [cell envelope] + CoA [cell envelope] + arachidate [cell envelope] | several | 6.2.1.3 | FAA3 | -
r_2209: fatty-acid--CoA ligase (arachidate), cell envelope | ATP [cell envelope] + CoA [cell envelope] + arachidate [cell envelope] + 746.619 prot_P39002 [cytoplasm] => AMP [cell envelope] + diphosphate [cell envelope] + icosanoyl-CoA [cell envelope] | several | 6.2.1.3 | FAA3 | -
r_3612: icosanoyl-CoA transport, cell envelope-cytoplasm | icosanoyl-CoA [cell envelope] => icosanoyl-CoA [cytoplasm] | several | - | - | -
r_2207: fatty-acid--CoA ligase (octadecanoate), peroxisome | ATP [peroxisome] + CoA [peroxisome] + stearate [peroxisome] + 799.215 prot_P39518 [cytoplasm] => AMP [peroxisome] + diphosphate [peroxisome] + stearoyl-CoA [peroxisome] | several | 6.2.1.3 | FAA2 | -
r_0124: acyl-CoA oxidase (octadecanoyl-CoA) | oxygen [peroxisome] + stearoyl-CoA [peroxisome] + 2.71769 prot_P13711 [cytoplasm] => hydrogen peroxide [peroxisome] + trans-octadec-2-enoyl-CoA [peroxisome] | several | 1.3.3.6 | POX1 | -
r_2252: 2-enoyl-CoA hydratase (3-hydroxyoctadecanoyl-CoA) | H2O [peroxisome] + trans-octadec-2-enoyl-CoA [peroxisome] + 0.0706637 prot_Q02207 [cytoplasm] => 3-hydroxyoctadecanoyl-CoA [peroxisome] | several | 1.1.1.n12, 4.2.1.119 | FOX2 | -
r_2269: 3-hydroxyacyl-CoA dehydrogenase (3-oxooctadecanoyl-CoA) | 3-hydroxyoctadecanoyl-CoA [peroxisome] + NAD [peroxisome] + 0.0706637 prot_Q02207 [cytoplasm] => 3-oxooctadecanoyl-CoA [peroxisome] + H+ [peroxisome] + NADH [peroxisome] | several | 1.1.1.n12, 4.2.1.119 | FOX2 | -
r_0100: acetyl-CoA C-acyltransferase (palmitoyl-CoA) | 3-oxooctadecanoyl-CoA [peroxisome] + CoA [peroxisome] + 0.839527 prot_P27796 [cytoplasm] => acetyl-CoA [peroxisome] + palmitoyl-CoA [peroxisome] | several | 2.3.1.16 | POT1 | -
r_0402_REV: fatty-acid--CoA ligase (hexadecanoate) (reversible) | AMP [peroxisome] + diphosphate [peroxisome] + palmitoyl-CoA [peroxisome] + 66.1419 prot_P39518 [cytoplasm] => ATP [peroxisome] + CoA [peroxisome] + palmitate [peroxisome] | several | 6.2.1.3 | FAA2 | -
r_1774_REV: fatty acid transport (reversible) | palmitate [peroxisome] + 2.19345 prot_P34230 [cytoplasm] + 2.25892 prot_P41909 [cytoplasm] => palmitate [cytoplasm] | several | - | PXA2 and PXA1 | -
r_0847: peroxisomal acyl-CoA thioesterase | H2O [peroxisome] + palmitoyl-CoA [peroxisome] + 302.252 prot_P41903 [cytoplasm] => CoA [peroxisome] + H+ [peroxisome] + palmitate [peroxisome] | several | 3.1.2.2 | TES1 | -
r_0849: peroxisomal acyl-CoA thioesterase | H2O [peroxisome] + stearoyl-CoA [peroxisome] + 588.596 prot_P41903 [cytoplasm] => CoA [peroxisome] + H+ [peroxisome] + stearate [peroxisome] | several | 3.1.2.2 | TES1 | -
r_2207_REV: fatty-acid--CoA ligase (octadecanoate), peroxisome (reversible) | AMP [peroxisome] + diphosphate [peroxisome] + stearoyl-CoA [peroxisome] + 66.1419 prot_P39518 [cytoplasm] => ATP [peroxisome] + CoA [peroxisome] + stearate [peroxisome] | several | 6.2.1.3 | FAA2 | -
r_3765_REV: phosphatidyl-L-serine (1-16:0, 2-16:1) transport, ER membrane-mitochondrial membrane (reversible) | phosphatidyl-L-serine (1-16:0, 2-16:1) [mitochondrial membrane] => phosphatidyl-L-serine (1-16:0, 2-16:1) [endoplasmic reticulum membrane] | several | - | - | -
r_3813_EXP_1: phosphatidyl-L-serine (1-16:0, 2-16:1) transport, ER membrane-Golgi membrane | phosphatidyl-L-serine (1-16:0, 2-16:1) [endoplasmic reticulum membrane] + 0.116308 prot_P40527 [cytoplasm] => phosphatidyl-L-serine (1-16:0, 2-16:1) [Golgi membrane] | several | - | NEO1 | -
r_2472: PS decarboxylase (1-16:0, 2-16:1), Golgi membrane | phosphatidyl-L-serine (1-16:0, 2-16:1) [Golgi membrane] + 0.0985341 prot_P53037 [cytoplasm] => CO2 [Golgi membrane] + phosphatidylethanolamine (1-16:0, 2-16:1) [Golgi membrane] | several | 4.1.1.65 | PSD2 | -
r_3813_REV_EXP_1: phosphatidyl-L-serine (1-16:0, 2-16:1) transport, ER membrane-Golgi membrane (reversible) | phosphatidyl-L-serine (1-16:0, 2-16:1) [Golgi membrane] + 0.116308 prot_P40527 [cytoplasm] => phosphatidyl-L-serine (1-16:0, 2-16:1) [endoplasmic reticulum membrane] | several | - | NEO1 | -
r_3813_EXP_2: phosphatidyl-L-serine (1-16:0, 2-16:1) transport, ER membrane-Golgi membrane | phosphatidyl-L-serine (1-16:0, 2-16:1) [endoplasmic reticulum membrane] + 0.168202 prot_Q12674 [cytoplasm] => phosphatidyl-L-serine (1-16:0, 2-16:1) [Golgi membrane] | several | - | DNF3 | -
r_3813_REV_EXP_2: phosphatidyl-L-serine (1-16:0, 2-16:1) transport, ER membrane-Golgi membrane (reversible) | phosphatidyl-L-serine (1-16:0, 2-16:1) [Golgi membrane] + 0.168202 prot_Q12674 [cytoplasm] => phosphatidyl-L-serine (1-16:0, 2-16:1) [endoplasmic reticulum membrane] | several | - | DNF3 | -
r_3845: phosphatidyl-L-serine (1-16:0, 2-16:1) transport, ER membrane-vacuolar membrane | phosphatidyl-L-serine (1-16:0, 2-16:1) [endoplasmic reticulum membrane] => phosphatidyl-L-serine (1-16:0, 2-16:1) [vacuolar membrane] | several | - | - | -
r_2480: PS decarboxylase (1-16:0, 2-16:1), vacuolar membrane | phosphatidyl-L-serine (1-16:0, 2-16:1) [vacuolar membrane] + 0.0985341 prot_P53037 [cytoplasm] => CO2 [vacuolar membrane] + phosphatidylethanolamine (1-16:0, 2-16:1) [vacuolar membrane] | several | 4.1.1.65 | PSD2 | -
r_3845_REV: phosphatidyl-L-serine (1-16:0, 2-16:1) transport, ER membrane-vacuolar membrane (reversible) | phosphatidyl-L-serine (1-16:0, 2-16:1) [vacuolar membrane] => phosphatidyl-L-serine (1-16:0, 2-16:1) [endoplasmic reticulum membrane] | several | - | - | -
r_3893: phosphatidyl-L-serine (1-16:0, 2-16:1) transport, ER membrane-cell envelope | phosphatidyl-L-serine (1-16:0, 2-16:1) [endoplasmic reticulum membrane] + 0.116308 prot_P40527 [cytoplasm] => phosphatidyl-L-serine (1-16:0, 2-16:1) [cell envelope] | several | - | NEO1 | -
r_3058_EXP_1: PS phospholipase B (1-16:0, 2-16:1), cell envelope | H2O [cell envelope] + phosphatidyl-L-serine (1-16:0, 2-16:1) [cell envelope] + 0.0197454 prot_Q03674 [cytoplasm] => H+ [cell envelope] + palmitoleate [cell envelope] + 1-acylglycerophosphoserine (16:0) [cell envelope] | several | 3.1.1.5 | PLB2 | -
r_3058_EXP_2: PS phospholipase B (1-16:0, 2-16:1), cell envelope | H2O [cell envelope] + phosphatidyl-L-serine (1-16:0, 2-16:1) [cell envelope] + 0.0196465 prot_Q08108 [cytoplasm] => H+ [cell envelope] + palmitoleate [cell envelope] + 1-acylglycerophosphoserine (16:0) [cell envelope] | several | 3.1.1.5 | PLB3 | -
r_3893_REV: phosphatidyl-L-serine (1-16:0, 2-16:1) transport, ER membrane-cell envelope (reversible) | phosphatidyl-L-serine (1-16:0, 2-16:1) [cell envelope] + 0.116308 prot_P40527 [cytoplasm] => phosphatidyl-L-serine (1-16:0, 2-16:1) [endoplasmic reticulum membrane] | several | - | NEO1 | -
r_3979: phosphatidyl-L-serine (1-16:0, 2-16:1) [endoplasmic reticulum membrane] SLIME rxn | phosphatidyl-L-serine (1-16:0, 2-16:1) [endoplasmic reticulum membrane] => 0.733964 phosphatidyl-L-serine backbone [endoplasmic reticulum membrane] + 0.256429 C16:0 chain [cytoplasm] + 0.254413 C16:1 chain [cytoplasm] | several | - | - | -
r_3545_REV: L-serine transport, cytoplasm-ER membrane (reversible) | L-serine [endoplasmic reticulum membrane] + 1.48275 prot_P19145 [cytoplasm] => L-serine [cytoplasm] | several | - | GAP1 | -
r_1935: methionine transport | L-methionine [mitochondrion] + 1.6621 prot_P48813 [cytoplasm] => L-methionine [cytoplasm] | several | - | GNP1 | -
r_4324_REV: octanoyl-[acp]:sulfur sulfurtransferase (reversible) | 2 L-methionine [mitochondrion] + Lipoyl-[acp] [mitochondrion] + 2 5'-Deoxyadenosine [mitochondrion] + 0.0986612 prot_P32875 [cytoplasm] => octanoyl-ACP [mitochondrion] + 2 S-adenosyl-L-methionine [mitochondrion] + 2 Sulfur donor [mitochondrion] | several | 2.8.1.8 | LIP5 | -
r_4324: octanoyl-[acp]:sulfur sulfurtransferase | octanoyl-ACP [mitochondrion] + 2 S-adenosyl-L-methionine [mitochondrion] + 2 Sulfur donor [mitochondrion] + 0.324989 prot_P32875 [cytoplasm] => 2 L-methionine [mitochondrion] + Lipoyl-[acp] [mitochondrion] + 2 5'-Deoxyadenosine [mitochondrion] | several | 2.8.1.8 | LIP5 | -
r_3547: S-adenosyl-L-methionine transport, cytoplasm-ER membrane | S-adenosyl-L-methionine [cytoplasm] => S-adenosyl-L-methionine [endoplasmic reticulum membrane] | several | - | - | -
r_3547_REV: S-adenosyl-L-methionine transport, cytoplasm-ER membrane (reversible) | S-adenosyl-L-methionine [endoplasmic reticulum membrane] => S-adenosyl-L-methionine [cytoplasm] | several | - | - | -
r_4617: S-adenosyl-L-methionine transport | S-adenosyl-L-methionine [cytoplasm] => S-adenosyl-L-methionine [nucleus] | several | - | - | -
r_4193_EXP_1: S-Adenosyl-L-methionine:histone-L-lysine N6-methyltransferase | S-adenosyl-L-methionine [nucleus] + L-lysine-[histone] [nucleus] + 905.789 prot_P38827 [cytoplasm] => H+ [nucleus] + S-adenosyl-L-homocysteine [nucleus] + N6-methyl-L-lysine-[histone] [nucleus] | several | 2.1.1.43 | SET1 | -
r_4193_REV_EXP_1: S-Adenosyl-L-methionine:histone-L-lysine N6-methyltransferase (reversible) | H+ [nucleus] + S-adenosyl-L-homocysteine [nucleus] + N6-methyl-L-lysine-[histone] [nucleus] + 905.789 prot_P38827 [cytoplasm] => S-adenosyl-L-methionine [nucleus] + L-lysine-[histone] [nucleus] | several | 2.1.1.43 | SET1 | -
r_4193_EXP_2: S-Adenosyl-L-methionine:histone-L-lysine N6-methyltransferase | S-adenosyl-L-methionine [nucleus] + L-lysine-[histone] [nucleus] + 483.925 prot_Q04089 [cytoplasm] => H+ [nucleus] + S-adenosyl-L-homocysteine [nucleus] + N6-methyl-L-lysine-[histone] [nucleus] | several | 2.1.1.43 | DOT1 | -
r_4193_REV_EXP_2: S-Adenosyl-L-methionine:histone-L-lysine N6-methyltransferase (reversible) | H+ [nucleus] + S-adenosyl-L-homocysteine [nucleus] + N6-methyl-L-lysine-[histone] [nucleus] + 483.925 prot_Q04089 [cytoplasm] => S-adenosyl-L-methionine [nucleus] + L-lysine-[histone] [nucleus] | several | 2.1.1.43 | DOT1 | -
r_4193_EXP_3: S-Adenosyl-L-methionine:histone-L-lysine N6-methyltransferase | S-adenosyl-L-methionine [nucleus] + L-lysine-[histone] [nucleus] + 617.405 prot_P46995 [cytoplasm] => H+ [nucleus] + S-adenosyl-L-homocysteine [nucleus] + N6-methyl-L-lysine-[histone] [nucleus] | several | 2.1.1.43 | SET2 | -
r_4193_REV_EXP_3: S-Adenosyl-L-methionine:histone-L-lysine N6-methyltransferase (reversible) | H+ [nucleus] + S-adenosyl-L-homocysteine [nucleus] + N6-methyl-L-lysine-[histone] [nucleus] + 617.405 prot_P46995 [cytoplasm] => S-adenosyl-L-methionine [nucleus] + L-lysine-[histone] [nucleus] | several | 2.1.1.43 | SET2 | -
r_4617_REV: S-adenosyl-L-methionine transport (reversible) | S-adenosyl-L-methionine [nucleus] => S-adenosyl-L-methionine [cytoplasm] | several | - | - | -
r_2142: B-ketoacyl-ACP synthase (acetoacetyl-ACP) | acetyl-ACP [mitochondrion] + carboxyacetyl-ACP [mitochondrion] + H+ [mitochondrion] + 0.0239741 prot_P39525 [cytoplasm] + 0.00702914 prot_P32463 [cytoplasm] => CO2 [mitochondrion] + ACP1 [mitochondrion] + acetoacetyl-ACP [mitochondrion] | several | 2.3.1.41 | CEM1 and ACP1 | -
r_2145: 3-oxoacyl-ACP reductase (3-hydroxybutanoyl-ACP) | H+ [mitochondrion] + NADPH [mitochondrion] + acetoacetyl-ACP [mitochondrion] + 0.073721 prot_P35731 [cytoplasm] => NADP(+) [mitochondrion] + 3-hydroxybutanoyl-ACP [mitochondrion] | several | 1.1.1.100 | OAR1 | -
r_2148: 3-hydroxyacyl-thioester dehydratase (trans-but-2-enoyl-ACP) | 3-hydroxybutanoyl-ACP [mitochondrion] + 9.76803e-06 prot_P38790 [cytoplasm] => H2O [mitochondrion] + trans-but-2-enoyl-ACP [mitochondrion] | several | 4.2.1.- | HTD2 | -
r_2148_REV: 3-hydroxyacyl-thioester dehydratase (trans-but-2-enoyl-ACP) (reversible) | H2O [mitochondrion] + trans-but-2-enoyl-ACP [mitochondrion] + 2.97294 prot_P38790 [cytoplasm] => 3-hydroxybutanoyl-ACP [mitochondrion] | several | 4.2.1.- | HTD2 | -
r_2151: enoyl-ACP reductase (butanoyl-ACP) | H+ [mitochondrion] + NADPH [mitochondrion] + trans-but-2-enoyl-ACP [mitochondrion] + 0.0646163 prot_P38071 [cytoplasm] => NADP(+) [mitochondrion] + butanoyl-ACP [mitochondrion] | several | 1.3.1.104 | ETR1 | -
r_2143: B-ketoacyl-ACP synthase (3-oxo-hexanoyl-ACP) | carboxyacetyl-ACP [mitochondrion] + H+ [mitochondrion] + butanoyl-ACP [mitochondrion] + 0.0239741 prot_P39525 [cytoplasm] + 0.00702914 prot_P32463 [cytoplasm] => CO2 [mitochondrion] + ACP1 [mitochondrion] + 3-oxo-hexanoyl-ACP [mitochondrion] | several | 2.3.1.41 | CEM1 and ACP1 | -
r_2146: 3-oxoacyl-ACP reductase (3-hydroxyhexanoyl-ACP) | H+ [mitochondrion] + NADPH [mitochondrion] + 3-oxo-hexanoyl-ACP [mitochondrion] + 0.073721 prot_P35731 [cytoplasm] => NADP(+) [mitochondrion] + 3-hydroxyhexanoyl-ACP [mitochondrion] | several | 1.1.1.100 | OAR1 | -
r_2149: 3-hydroxyacyl-thioester dehydratase (trans-hex-2-enoyl-ACP) | 3-hydroxyhexanoyl-ACP [mitochondrion] + 1.0967 prot_P38790 [cytoplasm] => H2O [mitochondrion] + trans-hex-2-enoyl-ACP [mitochondrion] | several | 4.2.1.- | HTD2 | -
r_2149_REV: 3-hydroxyacyl-thioester dehydratase (trans-hex-2-enoyl-ACP) (reversible) | H2O [mitochondrion] + trans-hex-2-enoyl-ACP [mitochondrion] + 1.82745 prot_P38790 [cytoplasm] => 3-hydroxyhexanoyl-ACP [mitochondrion] | several | 4.2.1.- | HTD2 | -
r_2152: enoyl-ACP reductase (hexanoyl-ACP) | H+ [mitochondrion] + NADPH [mitochondrion] + trans-hex-2-enoyl-ACP [mitochondrion] + 0.0284169 prot_P38071 [cytoplasm] => NADP(+) [mitochondrion] + hexanoyl-ACP [mitochondrion] | several | 1.3.1.104 | ETR1 | -
r_2144: B-ketoacyl-ACP synthase (3-oxo-octanoyl-ACP) | carboxyacetyl-ACP [mitochondrion] + H+ [mitochondrion] + hexanoyl-ACP [mitochondrion] + 0.0239741 prot_P39525 [cytoplasm] + 0.00702914 prot_P32463 [cytoplasm] => CO2 [mitochondrion] + ACP1 [mitochondrion] + 3-oxo-octanoyl-ACP [mitochondrion] | several | 2.3.1.41 | CEM1 and ACP1 | -
r_2147: 3-oxoacyl-ACP reductase (3-hydroxyoctanoyl-ACP) | H+ [mitochondrion] + NADPH [mitochondrion] + 3-oxo-octanoyl-ACP [mitochondrion] + 0.073721 prot_P35731 [cytoplasm] => NADP(+) [mitochondrion] + 3-hydroxyoctanoyl-ACP [mitochondrion] | several | 1.1.1.100 | OAR1 | -
r_2150: 3-hydroxyacyl-thioester dehydratase (trans-oct-2-enoyl-ACP) | 3-hydroxyoctanoyl-ACP [mitochondrion] + 2.03162 prot_P38790 [cytoplasm] => H2O [mitochondrion] + trans-oct-2-enoyl-ACP [mitochondrion] | several | 4.2.1.- | HTD2 | -
r_2150_REV: 3-hydroxyacyl-thioester dehydratase (trans-oct-2-enoyl-ACP) (reversible) | H2O [mitochondrion] + trans-oct-2-enoyl-ACP [mitochondrion] + 9.76803e-06 prot_P38790 [cytoplasm] => 3-hydroxyoctanoyl-ACP [mitochondrion] | several | 4.2.1.- | HTD2 | -
r_2153: enoyl-ACP reductase (octanoyl-ACP) | H+ [mitochondrion] + NADPH [mitochondrion] + trans-oct-2-enoyl-ACP [mitochondrion] + 5.6766 prot_P38071 [cytoplasm] => NADP(+) [mitochondrion] + octanoyl-ACP [mitochondrion] | several | 1.3.1.104 | ETR1 | -
r_4074: ceramide-4 (C24) [Golgi] SLIME rxn | ceramide-4 (C24) [Golgi] => 0.70014 ceramide backbone [Golgi] + 0.284483 C18:0 chain [cytoplasm] + 0.368644 C24:0 chain [cytoplasm] | several | - | - | -
r_0044: 3-hexaprenyl-4-hydroxy-5-methoxybenzoate decarboxylase | 3-hexaprenyl-4-hydroxy-5-methoxybenzoic acid [mitochondrion] + H+ [mitochondrion] + 3.45388 prot_P33751 [cytoplasm] + 7.25633 prot_Q03034 [cytoplasm] => 2-hexaprenyl-6-methoxyphenol [mitochondrion] + CO2 [mitochondrion] | several | - | PAD1 and FDC1 | -
r_0116_EXP_1: acid phosphatase (secreted) | FMN [extracellular] + H2O [extracellular] + 0.0158045 prot_P00635 [cytoplasm] => phosphate [extracellular] + riboflavin [extracellular] | several | 3.1.3.2 | PHO5 | -
r_2040: riboflavin transport | riboflavin [extracellular] + 1.30041 prot_Q08777 [cytoplasm] => riboflavin [cytoplasm] | several | - | MCH5 | -
r_2039: riboflavin transport | riboflavin [cytoplasm] => riboflavin [mitochondrion] | several | - | - | -
r_0966: riboflavin kinase | ATP [mitochondrion] + riboflavin [mitochondrion] + 68.1583 prot_Q03778 [cytoplasm] => ADP [mitochondrion] + FMN [mitochondrion] + H+ [mitochondrion] | several | 2.7.1.26 | FMN1 | -
r_1790: FMN adenylyltransferase | ATP [mitochondrion] + FMN [mitochondrion] + H+ [mitochondrion] + 113.326 prot_P38913 [cytoplasm] => diphosphate [mitochondrion] + FAD [mitochondrion] | several | - | FAD1 | -
r_0116_EXP_2: acid phosphatase (secreted) | FMN [extracellular] + H2O [extracellular] + 0.0157743 prot_P35842 [cytoplasm] => phosphate [extracellular] + riboflavin [extracellular] | several | 3.1.3.2 | PHO11 | -
r_0116_EXP_3: acid phosphatase (secreted) | FMN [extracellular] + H2O [extracellular] + 0.01578 prot_P24031 [cytoplasm] => phosphate [extracellular] + riboflavin [extracellular] | several | 3.1.3.2 | PHO3 | -
r_0116_EXP_4: acid phosphatase (secreted) | FMN [extracellular] + H2O [extracellular] + 0.015757 prot_P38693 [cytoplasm] => phosphate [extracellular] + riboflavin [extracellular] | several | 3.1.3.2 | PHO12 | -
r_0119: acyl carrier protein synthase | CoA [mitochondrion] + H2O [mitochondrion] + 1.98145 prot_Q12036 [cytoplasm] => adenosine 3',5'-bismonophosphate [mitochondrion] + 2 H+ [mitochondrion] + pantetheine 4'-phosphate [mitochondrion] | several | 2.7.8.7 | PPT2 | -
r_1642_REV: adenosine 3',5'-bisphosphate transport (reversible) | adenosine 3',5'-bismonophosphate [mitochondrion] + 0.811043 prot_Q12251 [cytoplasm] => adenosine 3',5'-bismonophosphate [cytoplasm] | several | - | MRX21 | -
r_1642: adenosine 3',5'-bisphosphate transport | adenosine 3',5'-bismonophosphate [cytoplasm] + 0.811043 prot_Q12251 [cytoplasm] => adenosine 3',5'-bismonophosphate [mitochondrion] | several | - | MRX21 | -
r_1998_REV: PAP uniport (reversible) | adenosine 3',5'-bismonophosphate [cytoplasm] => adenosine 3',5'-bismonophosphate [extracellular] | several | - | - | -
r_1998: PAP uniport | adenosine 3',5'-bismonophosphate [extracellular] => adenosine 3',5'-bismonophosphate [cytoplasm] | several | - | - | -
r_1996_REV: panthetheine 4'-phosphate transport (reversible) | pantetheine 4'-phosphate [mitochondrion] => pantetheine 4'-phosphate [cytoplasm] | several | - | - | -
r_1996: panthetheine 4'-phosphate transport | pantetheine 4'-phosphate [cytoplasm] => pantetheine 4'-phosphate [mitochondrion] | several | - | - | -
r_0122: acyl-CoA oxidase (hexacosanoyl-CoA) | hexacosanoyl-CoA [peroxisome] + oxygen [peroxisome] + 2.71769 prot_P13711 [cytoplasm] => hydrogen peroxide [peroxisome] + trans-hexacos-2-enoyl-CoA [peroxisome] | several | 1.3.3.6 | POX1 | -
r_2253: 2-enoyl-CoA hydratase (3-hydroxyhexacosanoyl-CoA) | H2O [peroxisome] + trans-hexacos-2-enoyl-CoA [peroxisome] + 0.0706637 prot_Q02207 [cytoplasm] => (S)-3-hydroxyhexacosanoyl-CoA [peroxisome] | several | 1.1.1.n12, 4.2.1.119 | FOX2 | -
r_2270: 3-hydroxyacyl-CoA dehydrogenase (3-oxohexacosanoyl-CoA) | (S)-3-hydroxyhexacosanoyl-CoA [peroxisome] + NAD [peroxisome] + 0.0706637 prot_Q02207 [cytoplasm] => 3-oxohexacosanoyl-CoA [peroxisome] + H+ [peroxisome] + NADH [peroxisome] | several | 1.1.1.n12, 4.2.1.119 | FOX2 | -
r_0101: acetyl-CoA C-acyltransferase (tetracosanoyl-CoA) | 3-oxohexacosanoyl-CoA [peroxisome] + CoA [peroxisome] + 0.839527 prot_P27796 [cytoplasm] => acetyl-CoA [peroxisome] + tetracosanoyl-CoA [peroxisome] | several | 2.3.1.16 | POT1 | -
r_2241: acyl-CoA oxidase (tetracosanoyl-CoA) | oxygen [peroxisome] + tetracosanoyl-CoA [peroxisome] + 2.71769 prot_P13711 [cytoplasm] => hydrogen peroxide [peroxisome] + trans-tetracos-2-enoyl-CoA [peroxisome] | several | 1.3.3.6 | POX1 | -
r_2259: 2-enoyl-CoA hydratase (3-hydroxytetracosanoyl-CoA) | H2O [peroxisome] + trans-tetracos-2-enoyl-CoA [peroxisome] + 0.0706637 prot_Q02207 [cytoplasm] => (R)-3-hydroxytetracosanoyl-CoA [peroxisome] | several | 1.1.1.n12, 4.2.1.119 | FOX2 | -
r_2276: 3-hydroxyacyl-CoA dehydrogenase (3-oxotetracosanoyl-CoA) | NAD [peroxisome] + (R)-3-hydroxytetracosanoyl-CoA [peroxisome] + 0.0706637 prot_Q02207 [cytoplasm] => H+ [peroxisome] + NADH [peroxisome] + 3-oxotetracosanoyl-CoA [peroxisome] | several | 1.1.1.n12, 4.2.1.119 | FOX2 | -
r_2288: acetyl-CoA C-acyltransferase (docosanoyl-CoA) | CoA [peroxisome] + 3-oxotetracosanoyl-CoA [peroxisome] + 0.839527 prot_P27796 [cytoplasm] => acetyl-CoA [peroxisome] + docosanoyl-CoA [peroxisome] | several | 2.3.1.16 | POT1 | -
r_2240: acyl-CoA oxidase (docosanoyl-CoA) | oxygen [peroxisome] + docosanoyl-CoA [peroxisome] + 2.71769 prot_P13711 [cytoplasm] => hydrogen peroxide [peroxisome] + trans-docos-2-enoyl-CoA [peroxisome] | several | 1.3.3.6 | POX1 | -
r_2258: 2-enoyl-CoA hydratase (3-hydroxydocosanoyl-CoA) | H2O [peroxisome] + trans-docos-2-enoyl-CoA [peroxisome] + 0.0706637 prot_Q02207 [cytoplasm] => (R)-3-hydroxydocosanoyl-CoA [peroxisome] | several | 1.1.1.n12, 4.2.1.119 | FOX2 | -
r_2275: 3-hydroxyacyl-CoA dehydrogenase (3-oxodocosanoyl-CoA) | NAD [peroxisome] + (R)-3-hydroxydocosanoyl-CoA [peroxisome] + 0.0706637 prot_Q02207 [cytoplasm] => H+ [peroxisome] + NADH [peroxisome] + 3-oxodocosanoyl-CoA [peroxisome] | several | 1.1.1.n12, 4.2.1.119 | FOX2 | -
r_2287: acetyl-CoA C-acyltransferase (icosanoyl-CoA) | CoA [peroxisome] + 3-oxodocosanoyl-CoA [peroxisome] + 0.839527 prot_P27796 [cytoplasm] => acetyl-CoA [peroxisome] + icosanoyl-CoA [peroxisome] | several | 2.3.1.16 | POT1 | -
r_2239: acyl-CoA oxidase (icosanoyl-CoA) | oxygen [peroxisome] + icosanoyl-CoA [peroxisome] + 2.71769 prot_P13711 [cytoplasm] => hydrogen peroxide [peroxisome] + trans-icos-2-enoyl-CoA [peroxisome] | several | 1.3.3.6 | POX1 | -
r_2257: 2-enoyl-CoA hydratase (3-hydroxyicosanoyl-CoA) | H2O [peroxisome] + trans-icos-2-enoyl-CoA [peroxisome] + 0.0706637 prot_Q02207 [cytoplasm] => (R)-3-hydroxyicosanoyl-CoA [peroxisome] | several | 1.1.1.n12, 4.2.1.119 | FOX2 | -
r_2274: 3-hydroxyacyl-CoA dehydrogenase (3-oxoicosanoyl-CoA) | NAD [peroxisome] + (R)-3-hydroxyicosanoyl-CoA [peroxisome] + 0.0706637 prot_Q02207 [cytoplasm] => H+ [peroxisome] + NADH [peroxisome] + 3-oxoicosanoyl-CoA [peroxisome] | several | 1.1.1.n12, 4.2.1.119 | FOX2 | -
r_2286: acetyl-CoA C-acyltransferase (stearoyl-CoA) | CoA [peroxisome] + 3-oxoicosanoyl-CoA [peroxisome] + 0.839527 prot_P27796 [cytoplasm] => acetyl-CoA [peroxisome] + stearoyl-CoA [peroxisome] | several | 2.3.1.16 | POT1 | -
r_0149: adenylate kinase | AMP [mitochondrion] + ATP [mitochondrion] + 0.0598148 prot_P26364 [cytoplasm] => 2 ADP [mitochondrion] | several | 2.7.4.10 | ADK2 | -
r_0150: adenylate kinase (GTP) | AMP [mitochondrion] + GTP [mitochondrion] + 0.0598148 prot_P26364 [cytoplasm] => ADP [mitochondrion] + GDP [mitochondrion] | several | 2.7.4.10 | ADK2 | -